Path2Models BMID000000141185: Lipoic acid metabolism
Organism: Mycoplasma hyopneumoniae (strain J / ATCC 25934 / NCTC 10110)
2 reactions and 4 genes.
The model assigns no subsystems; reactions are grouped by the KEGG pathway of their KEGG reaction, so a group may be only a fragment of its pathway. Arrows are two-way because the pipeline did not curate directions.

reaction | equation | compartment | EC | gene rule | PMID
MNXR60509_i: R07771 | AMP + a [lipoyl-carrier protein] N6-lipoyl-L-lysine <-> lipoyl-AMP(1-) + apoprotein | intracellular | 2.7.7.63 | MHJ_RS01335 or MHJ_RS01635 | -
MNXR8719_i: ATP:lipoate adenylyltransferase | H(+) + lipoate + ATP <-> diphosphate(3-) + lipoyl-AMP(1-) | intracellular | 2.7.7.63 | MHJ_RS01335 or MHJ_RS01635 or MetaCyc_GJ59_260_MONOMER or MetaCyc_GJ59_321_MONOMER | -